C5-Branched dibasic acid metabolism - Cellulomonas sp. PSBB021
KEGG pathway cez00660
Organism: Cellulomonas sp. PSBB021 (Prokaryotes > Bacteria > Actinomycetota > Cellulomonas)
The steps and any description are KEGG's general ones. This genome's genes are matched to them by orthology.
Class: Metabolism > Carbohydrate metabolism

[Isoleucine biosynthesis, pyruvate => 2-oxobutanoate (module M00535, partly present)]
1) Pyruvate => (R)-2-Methylmalate. Reaction R07399. No gene is listed for this step.
2) (R)-2-Methylmalate <=> 2-Methylmaleate. (R)-2-Methylmalate <=> 2-Methylmaleate + H2O (R03896, EC 4.2.1.35). Catalysed by 3-isopropylmalate/(R)-2-methylmalate dehydratase large subunit: CBP52_07740; 3-isopropylmalate/(R)-2-methylmalate dehydratase small subunit: CBP52_07735.
3) 2-Methylmaleate <=> D-erythro-3-Methylmalate. 2-Methylmaleate + H2O <=> D-erythro-3-Methylmalate (R03898, EC 4.2.1.35). Catalysed by 3-isopropylmalate/(R)-2-methylmalate dehydratase large subunit: CBP52_07740; 3-isopropylmalate/(R)-2-methylmalate dehydratase small subunit: CBP52_07735.
4) D-erythro-3-Methylmalate <=> 2-Oxobutanoate. 2-Oxobutanoate + CO2 + NADH + H+ <=> D-erythro-3-Methylmalate + NAD+ (R00994, EC 1.1.1.85). Catalysed by 3-isopropylmalate dehydrogenase: CBP52_01325.

[Further reactions]
  Pyruvate => (S)-2-Acetolactate. (S)-2-Acetolactate + CO2 <=> 2 Pyruvate (R00226, EC 2.2.1.6). Catalysed by acetolactate synthase I/II/III large subunit: CBP52_01305; acetolactate synthase I/III small subunit: CBP52_01310.
  Itaconate <=> Itaconyl-CoA. ATP + Itaconate + CoA <=> ADP + Orthophosphate + Itaconyl-CoA (R02404, EC 6.2.1.5). Catalysed by succinyl-CoA synthetase alpha subunit: CBP52_08905; succinyl-CoA synthetase beta subunit: CBP52_08910.
